One subsystem of AGORA2 Escherichia coli AA86, a genome-scale metabolic model of Escherichia coli AA86, version 2.01: 16 reactions and 30 genes.

1. ADP:alpha-D-aldose-1-phosphate adenylyltransferase
   ADP + beta-L-Aldose 1-phosphate <-> ADP-aldose + phosphate  (cytosol)
   Genes: WP_001090361.1

2. Amide hydrolase
   Amide + H2O <-> R total + Ammonium  (cytosol)
   Genes: ECAA86_RS02345 or WP_001385601.1

3. cyclic 2,3-diphosphoglycerate synthase
   2,3-bisphosphonato-D-glycerate(5-) + ATP + H+ <-> ADP + Cyclic 2,3-bisphospho-D-glycerate + phosphate  (cytosol)
   Genes: ECAA86_RS0123570 or WP_001219237.1

4. D-Glyceraldehyde 3-phosphate phosphatase
   L-arginine + Glyceraldehyde 3-phosphate <-> H+ + L-N2-(2-Carboxyethyl)arginine + phosphate  (cytosol)
   Genes: ECAA86_RS06310 or WP_000357259.1

5. Carboxylic Acid Dissociation, EC 4.2.1.1
   CO2 + H2O <-> H+ + Bicarbonate  (cytosol)
   Genes: ECAA86_RS20470 or WP_000651599.1

6. Peptidylproline Cis-Trans-Isomerase, EC 5.2.1.8
   Peptidylproline-(Omega=0) <-> Peptidylproline-(Omega=180)  (cytosol)
   Genes: WP_000969358.1 or WP_000861315.1

7. Aminoacyl-tRNA Aminoacylhydrolase, EC 3.1.1.29
   N-Substituted-Aminoacyl-tRNA + H2O -> N-Substituted-Amino-Acid + tRNA  (cytosol)
   Genes: ECAA86_RS03100

8. S-Adenosyl-L-Methionine:2- (3-Carboxy-3-Aminopropyl)-L-Histidine Methyltransferase, EC 2.1.1.98
   Peptide-2-[3-Carboxy-3-(Methylammonio)Propyl]-L-Histidine + S-Adenosyl-L-homocysteine + H+ <-> Peptide-2-(3-Carboxy-3-Aminopropyl)-L-Histidine + S-Adenosyl-L-methionine  (cytosol)
   Genes: WP_000068706.1

9. alcohol:NAD+ oxidoreductase
   2-Hydroxymethylnaphthalene + NAD+ <-> 2-Naphthaldehyde + H+ + NADH  (cytosol)
   Genes: WP_000234742.1 or WP_001058802.1 or WP_001385631.1 or ECAA86_RS18260 or ECAA86_RS15160 or ECAA86_RS19680 or ECAA86_RS14425 or WP_001288714.1 or ECAA86_RS00745 or ECAA86_RS04400 or WP_000737374.1

10. alcohol:NAD+ oxidoreductase
   1-Hydroxymethylnaphthalene + NAD+ <-> 1-Naphthaldehyde + H+ + NADH  (cytosol)
   Genes: WP_000737374.1 or ECAA86_RS04400 or ECAA86_RS00745 or WP_001288714.1 or ECAA86_RS14425 or ECAA86_RS15160 or ECAA86_RS19680 or ECAA86_RS18260 or WP_001385631.1 or WP_000234742.1 or WP_001058802.1

11. Orthophosphoric-monoester phosphohydrolase (alkaline optimum)
   H2O + Phosphate monoester <-> H+ + alcohol + phosphate  (cytosol)
   Genes: WP_000114249.1

12. NAD+:peptide-diphthamide N-(ADP-D-ribosyl)transferase
   NAD+ + Peptide diphthamide <-> H+ + Nicotinamide + Peptide N-(ADP-D-ribosyl)diphthamide  (cytosol)
   Genes: WP_000477800.1 or ECAA86_RS21135

13. primary_alcohol:NAD+ oxidoreductase
   Primary alcohol + NAD+ <-> Aldehyde + H+ + NADH  (cytosol)
   Genes: WP_000737374.1 or ECAA86_RS00745 or ECAA86_RS04400 or WP_001288714.1 or ECAA86_RS14425 or ECAA86_RS19680 or ECAA86_RS15160 or ECAA86_RS18260 or WP_001385631.1 or WP_001058802.1 or WP_000234742.1

14. [Acetyl-CoA carboxylase] phosphate phosphohydrolase
   [Acetyl-CoA carboxylase] phosphate + H2O <-> [Acetyl-CoA carboxylase] + H+ + phosphate  (cytosol)
   Genes: WP_000482904.1

15. Peroxidase (Multiple Substrates), EC 1.11.1.21, 1.11.1.6, 1.11.1.7
   Hydrogen peroxide + methanol -> formaldehyde + 2 H2O  (cytosol)
   Genes: ECAA86_RS02415 or (WP_001199130.1 or ECAA86_RS02415)

16. Secondary_alcohol:NAD+ oxidoreductase
   Secondary alcohol + NAD+ <-> H+ + Ketone + NADH  (cytosol)
   Genes: ECAA86_RS18260 or ECAA86_RS15160 or ECAA86_RS19680 or WP_001385631.1 or WP_000234742.1 or WP_001058802.1 or WP_001288714.1 or ECAA86_RS14425 or ECAA86_RS04400 or ECAA86_RS00745 or WP_000737374.1

Genes: WP_001090361.1, ECAA86_RS02345, WP_001385601.1, ECAA86_RS0123570, WP_001219237.1, ECAA86_RS06310, WP_000357259.1, ECAA86_RS20470, WP_000651599.1, WP_000969358.1, WP_000861315.1, ECAA86_RS03100, WP_000068706.1, WP_000234742.1, WP_001058802.1, WP_001385631.1, ECAA86_RS18260, ECAA86_RS15160, ECAA86_RS19680, ECAA86_RS14425, WP_001288714.1, ECAA86_RS00745, ECAA86_RS04400, WP_000737374.1, WP_000114249.1, WP_000477800.1, ECAA86_RS21135, WP_000482904.1, ECAA86_RS02415, WP_001199130.1

Subsystem: Miscellaneous